Microbial metabolism in diverse environments - Kwoniella dendrophila (part 1 of 2)
KEGG pathway kep01120
Organism: Kwoniella dendrophila (Eukaryotes > Fungi > Basidiomycetes > Tremellomycetes)
Genes are placed on KEGG's reference pathway by orthology. The organism may not use every step.
Class: Pathway map

[Pentose phosphate pathway, oxidative phase, glucose-6P => ribulose-5P (module M00006, complete in this genome)]
Step 1: beta-D-Glucose 6-phosphate <=> D-Glucono-1,5-lactone 6-phosphate. beta-D-Glucose 6-phosphate + NADP+ <=> D-Glucono-1,5-lactone 6-phosphate + NADPH + H+ (R02736, EC 1.1.1.363, 1.1.1.49). Catalysed by glucose-6-phosphate 1-dehydrogenase: L201_005572 (91096242). Alternatively: beta-D-Glucose 6-phosphate + NAD+ <=> D-Glucono-1,5-lactone 6-phosphate + NADH + H+ (R10907, EC 1.1.1.363). Catalysed by glucose-6-phosphate 1-dehydrogenase: L201_005572.
Step 2: D-Glucono-1,5-lactone 6-phosphate <=> 6-Phospho-D-gluconate. D-Glucono-1,5-lactone 6-phosphate + H2O <=> 6-Phospho-D-gluconate (R02035, EC 3.1.1.31). Catalysed by 6-phosphogluconolactonase: L201_003372 (91094042), L201_005717 (91096387).
Step 3: 6-Phospho-D-gluconate <=> D-Ribulose 5-phosphate. 6-Phospho-D-gluconate + NADP+ <=> D-Ribulose 5-phosphate + CO2 + NADPH + H+ (R01528, EC 1.1.1.44). Catalysed by 6-phosphogluconate dehydrogenase: L201_000758 (91091430), L201_001278 (91091950). Alternatively: 6-Phospho-D-gluconate + NAD+ <=> D-Ribulose 5-phosphate + CO2 + NADH + H+ (R10221, EC 1.1.1.343). Catalysed by 6-phosphogluconate dehydrogenase: L201_000758, L201_001278.

[Pentose phosphate pathway, non-oxidative phase, fructose-6P => ribose-5P (module M00007, complete in this genome)]
Step 1: D-Fructose 6-phosphate + D-Glyceraldehyde 3-phosphate <=> D-Erythrose 4-phosphate + D-Xylulose 5-phosphate (R01067, EC 2.2.1.1). Catalysed by transketolase: L201_001940 (91092612).
Step 2: D-Erythrose 4-phosphate + D-Fructose 6-phosphate <=> Sedoheptulose 7-phosphate + D-Glyceraldehyde 3-phosphate. Sedoheptulose 7-phosphate + D-Glyceraldehyde 3-phosphate <=> D-Erythrose 4-phosphate + D-Fructose 6-phosphate (R08575, EC 2.2.1.2). Catalysed by transaldolase: L201_000495 (91091167), L201_004780 (91095450).
Step 3: Sedoheptulose 7-phosphate + D-Glyceraldehyde 3-phosphate <=> D-Ribose 5-phosphate + D-Xylulose 5-phosphate (R01641, EC 2.2.1.1). Catalysed by transketolase: L201_001940.
Step 4: D-Xylulose 5-phosphate <=> D-Ribulose 5-phosphate. Reaction R01529. No gene is listed for this step.
Step 5: D-Ribulose 5-phosphate <=> D-Ribose 5-phosphate. D-Ribose 5-phosphate <=> D-Ribulose 5-phosphate (R01056, EC 5.3.1.6). Catalysed by ribose 5-phosphate isomerase A: L201_002158 (91092830); ribose 5-phosphate isomerase B: L201_007301 (91097970).

[Assimilatory sulfate reduction, sulfate => H2S (module M00176, complete in this genome)]
Step 1: Sulfate <=> Adenylyl sulfate. ATP + Sulfate <=> Diphosphate + Adenylyl sulfate (R00529, EC 2.7.7.4). Catalysed by sulfate adenylyltransferase: L201_006613 (91097282).
Step 2: Adenylyl sulfate <=> 3'-Phosphoadenylyl sulfate. ATP + Adenylyl sulfate <=> ADP + 3'-Phosphoadenylyl sulfate (R00509, EC 2.7.1.25). Catalysed by adenylylsulfate kinase: L201_005637 (91096307).
Step 3: 3'-Phosphoadenylyl sulfate <=> Sulfite. Thioredoxin + 3'-Phosphoadenylyl sulfate <=> Thioredoxin disulfide + Sulfite + Adenosine 3',5'-bisphosphate (R02021, EC 1.8.4.8). Catalysed by phosphoadenosine phosphosulfate reductase: L201_004904 (91095574).
Step 4: Sulfite <=> Hydrogen sulfide. Hydrogen sulfide + 3 NADP+ + 3 H2O <=> Sulfite + 3 NADPH + 3 H+ (R00858, EC 1.8.1.2). Catalysed by sulfite reductase (NADPH) flavoprotein alpha-component: L201_007839 (91098507); sulfite reductase (NADPH) hemoprotein beta-component: L201_006771 (91097440).

[Formaldehyde assimilation, xylulose monophosphate pathway (module M00344, complete in this genome)]
Step 1: Formaldehyde <=> Glycerone. Reaction R01440. No gene is listed for this step.
Step 2: Glycerone <=> Glycerone phosphate. ATP + Glycerone <=> ADP + Glycerone phosphate (R01011, EC 2.7.1.29). Catalysed by triose/dihydroxyacetone kinase / FAD-AMP lyase (cyclizing): L201_000968 (91091640), L201_007302 (91097971).
Step 3: Glycerone phosphate <=> D-Fructose 1,6-bisphosphate. D-Fructose 1,6-bisphosphate <=> Glycerone phosphate + D-Glyceraldehyde 3-phosphate (R01068, EC 4.1.2.13). Catalysed by fructose-bisphosphate aldolase, class II: L201_000091 (91090763), L201_007296 (91097965).
Step 4: D-Fructose 1,6-bisphosphate <=> D-Fructose 6-phosphate. D-Fructose 1,6-bisphosphate + H2O <=> D-Fructose 6-phosphate + Orthophosphate (R00762, EC 3.1.3.11). Catalysed by fructose-1,6-bisphosphatase I: L201_004453 (91095123).

[Pentose phosphate pathway (Pentose phosphate cycle) (module M00004, partly present)]
Step 1: beta-D-Glucose 6-phosphate <=> D-Glucono-1,5-lactone 6-phosphate. Reaction R02736 (L201_005572), as in step 1 of module M00006. Alternatively: Reaction R10907 (L201_005572), as in step 1 of module M00006.
Step 2: D-Glucono-1,5-lactone 6-phosphate <=> 6-Phospho-D-gluconate. Reaction R02035 (L201_003372, L201_005717), as in step 2 of module M00006.
Step 3: 6-Phospho-D-gluconate <=> D-Ribulose 5-phosphate. Reaction R01528 (L201_000758, L201_001278), as in step 3 of module M00006. Alternatively: Reaction R10221 (L201_000758, L201_001278), as in step 3 of module M00006.
Step 4: D-Ribulose 5-phosphate <=> D-Xylulose 5-phosphate. Reaction R01529. No gene is listed for this step.
Step 5: From the product of step 3: D-Ribulose 5-phosphate <=> D-Ribose 5-phosphate. Reaction R01056 (L201_002158, L201_007301), as in step 5 of module M00007.
Step 6: D-Ribose 5-phosphate + D-Xylulose 5-phosphate <=> Sedoheptulose 7-phosphate + D-Glyceraldehyde 3-phosphate. Reaction R01641 (L201_001940), as in step 3 of module M00007.
Step 7: Sedoheptulose 7-phosphate + D-Glyceraldehyde 3-phosphate <=> D-Erythrose 4-phosphate + D-Fructose 6-phosphate. Reaction R08575 (L201_000495, L201_004780), as in step 2 of module M00007.
Step 8: D-Erythrose 4-phosphate + D-Xylulose 5-phosphate <=> D-Fructose 6-phosphate + D-Glyceraldehyde 3-phosphate. Reaction R01067 (L201_001940), as in step 1 of module M00007.
Step 9: D-Fructose 6-phosphate <=> alpha-D-Glucose 6-phosphate. alpha-D-Glucose 6-phosphate <=> D-Fructose 6-phosphate (R13199, EC 5.3.1.9). Catalysed by glucose-6-phosphate isomerase: L201_004796 (91095466).
Step 10: alpha-D-Glucose 6-phosphate <=> beta-D-Glucose 6-phosphate (R02739, EC 5.1.3.15, 5.3.1.9). Catalysed by glucose-6-phosphate 1-epimerase: L201_000760 (91091432); glucose-6-phosphate isomerase: L201_004796.

[Reductive pentose phosphate cycle (Calvin cycle) (module M00165, partly present)]
Step 1: CO2 + D-Ribulose 1,5-bisphosphate <=> 3-Phospho-D-glycerate. Reaction R00024. No gene is listed for this step.
Step 2: 3-Phospho-D-glycerate <=> 3-Phospho-D-glyceroyl phosphate. ATP + 3-Phospho-D-glycerate <=> ADP + 3-Phospho-D-glyceroyl phosphate (R01512, EC 2.7.2.3). Catalysed by phosphoglycerate kinase: L201_005424 (91096094).
Step 3: 3-Phospho-D-glyceroyl phosphate <=> D-Glyceraldehyde 3-phosphate. D-Glyceraldehyde 3-phosphate + Orthophosphate + NAD+ <=> 3-Phospho-D-glyceroyl phosphate + NADH + H+ (R01061, EC 1.2.1.12). Catalysed by glyceraldehyde 3-phosphate dehydrogenase (phosphorylating): L201_001451 (91092123), L201_006293 (91096962).
Step 4: D-Glyceraldehyde 3-phosphate <=> Glycerone phosphate (R01015, EC 5.3.1.1). Catalysed by triosephosphate isomerase (TIM): L201_005792 (91096462).
Step 5: D-Glyceraldehyde 3-phosphate + Glycerone phosphate <=> D-Fructose 1,6-bisphosphate. Reaction R01068 (L201_000091, L201_007296), as in step 3 of module M00344.
Step 6: D-Fructose 1,6-bisphosphate <=> D-Fructose 6-phosphate. Reaction R00762 (L201_004453), as in step 4 of module M00344.
Step 7: D-Fructose 6-phosphate + D-Glyceraldehyde 3-phosphate <=> D-Erythrose 4-phosphate + D-Xylulose 5-phosphate. Reaction R01067 (L201_001940), as in step 1 of module M00007.
Step 8: D-Erythrose 4-phosphate + Glycerone phosphate <=> Sedoheptulose 1,7-bisphosphate. Sedoheptulose 1,7-bisphosphate <=> Glycerone phosphate + D-Erythrose 4-phosphate (R01829, EC 4.1.2.13). Catalysed by fructose-bisphosphate aldolase, class II: L201_000091, L201_007296.
Step 9: From the product of step 7: D-Erythrose 4-phosphate + D-Fructose 6-phosphate <=> Sedoheptulose 7-phosphate + D-Glyceraldehyde 3-phosphate. Reaction R08575 (L201_000495, L201_004780), as in step 2 of module M00007.
Step 10: From the product of step 8: Sedoheptulose 1,7-bisphosphate <=> Sedoheptulose 7-phosphate. Reaction R01845. No gene is listed for this step.
Step 11: Sedoheptulose 7-phosphate + D-Glyceraldehyde 3-phosphate <=> D-Ribose 5-phosphate + D-Xylulose 5-phosphate. Reaction R01641 (L201_001940), as in step 3 of module M00007.
Step 12: D-Ribose 5-phosphate <=> D-Ribulose 5-phosphate. Reaction R01056 (L201_002158, L201_007301), as in step 5 of module M00007.
Step 13: From the product of step 11: D-Xylulose 5-phosphate <=> D-Ribulose 5-phosphate. Reaction R01529. No gene is listed for this step.
Step 14: D-Ribulose 5-phosphate <=> D-Ribulose 1,5-bisphosphate. Reaction R01523. No gene is listed for this step.

[C4-dicarboxylic acid cycle, phosphoenolpyruvate carboxykinase type (module M00170, partly present)]
Step 1: Phosphoenolpyruvate <=> Oxaloacetate. Reaction R00345. No gene is listed for this step.
Step 2: Oxaloacetate <=> L-Aspartate. L-Aspartate + 2-Oxoglutarate <=> Oxaloacetate + L-Glutamate (R00355, EC 2.6.1.1). Catalysed by aspartate aminotransferase, cytoplasmic: L201_000532 (91091204); aspartate aminotransferase, mitochondrial: L201_007463 (91098131), L201_007478 (91098146).
Step 3: L-Aspartate <=> Oxaloacetate. Reaction R00355 (L201_000532, L201_007463, L201_007478), as in step 2 of module M00170.
Step 4: Oxaloacetate <=> Phosphoenolpyruvate. ATP + Oxaloacetate <=> ADP + Phosphoenolpyruvate + CO2 (R00341, EC 4.1.1.49). Catalysed by phosphoenolpyruvate carboxykinase (ATP): L201_006614 (91097283).

[Further reactions]
* Acetyl-CoA <=> Malonyl-CoA. ATP + Acetyl-CoA + HCO3- <=> ADP + Orthophosphate + Malonyl-CoA (R00742, EC 6.4.1.2). Catalysed by acetyl-CoA carboxylase / biotin carboxylase 1: L201_005992 (91096662).
* 3-Hydroxypropionyl-CoA <=> Propenoyl-CoA. 3-Hydroxypropionyl-CoA <=> Propenoyl-CoA + H2O (R03045, EC 4.2.1.17). Catalysed by enoyl-CoA hydratase: L201_003904 (91094574).
* Succinate <=> Fumarate. Quinone + Succinate <=> Hydroquinone + Fumarate (R02164, EC 1.3.5.1). Catalysed by succinate dehydrogenase (ubiquinone) flavoprotein subunit: L201_006561 (91097230); succinate dehydrogenase (ubiquinone) iron-sulfur subunit: L201_007805 (91098473); succinate dehydrogenase (ubiquinone) cytochrome b560 subunit: L201_004113 (91094783); succinate dehydrogenase (ubiquinone) membrane anchor subunit: L201_000094 (91090766).
* Fumarate <=> (S)-Malate. (S)-Malate <=> Fumarate + H2O (R01082, EC 4.2.1.2). Catalysed by fumarate hydratase, class II: L201_002599 (91093271).
* Crotonoyl-CoA <=> (S)-3-Hydroxybutanoyl-CoA. (S)-3-Hydroxybutanoyl-CoA <=> Crotonoyl-CoA + H2O (R03026, EC 4.2.1.17). Catalysed by enoyl-CoA hydratase: L201_003904.
* (S)-3-Hydroxybutanoyl-CoA <=> Acetoacetyl-CoA. (S)-3-Hydroxybutanoyl-CoA + NAD+ <=> Acetoacetyl-CoA + NADH + H+ (R01975, EC 1.1.1.35). Catalysed by 3-hydroxyacyl-CoA dehydrogenase: L201_002328 (91093000), L201_006687 (91097356).
* Acetoacetyl-CoA <=> Acetyl-CoA. 2 Acetyl-CoA <=> CoA + Acetoacetyl-CoA (R00238, EC 2.3.1.9). Catalysed by acetyl-CoA C-acetyltransferase: L201_002872 (91093543).
* Pyruvate <=> Oxaloacetate. ATP + Pyruvate + HCO3- <=> ADP + Orthophosphate + Oxaloacetate (R00344, EC 6.4.1.1). Catalysed by pyruvate carboxylase: L201_006092 (91096762).
* Oxaloacetate <=> (S)-Malate. (S)-Malate + NAD+ <=> Oxaloacetate + NADH + H+ (R00342, EC 1.1.1.37). Catalysed by malate dehydrogenase: L201_007740 (91098408), L201_007806 (91098474).
* 2-Oxoglutarate <=> Isocitrate. Isocitrate + NADP+ <=> 2-Oxoglutarate + CO2 + NADPH + H+ (R00267, EC 1.1.1.42). Catalysed by isocitrate dehydrogenase: L201_004801 (91095471).
* Isocitrate <=> cis-Aconitate. Isocitrate <=> cis-Aconitate + H2O (R01900, EC 4.2.1.3). Catalysed by aconitate hydratase: L201_003519 (91094189).
* cis-Aconitate <=> Citrate. Citrate <=> cis-Aconitate + H2O (R01325, EC 4.2.1.3). Catalysed by aconitate hydratase: L201_003519.
* Citrate <=> Acetyl-CoA. ATP + Citrate + CoA <=> ADP + Orthophosphate + Acetyl-CoA + Oxaloacetate (R00352, EC 2.3.3.8). Catalysed by ATP citrate (pro-S)-lyase: L201_001777 (91092449).
* 2-Oxoglutarate + Acetyl-CoA <=> (R)-2-Hydroxybutane-1,2,4-tricarboxylate. Acetyl-CoA + H2O + 2-Oxoglutarate <=> (R)-2-Hydroxybutane-1,2,4-tricarboxylate + CoA (R00271, EC 2.3.3.14). Catalysed by homocitrate synthase: L201_001983 (91092655).
* (R)-2-Hydroxybutane-1,2,4-tricarboxylate <=> (Z)-But-1-ene-1,2,4-tricarboxylate. (R)-2-Hydroxybutane-1,2,4-tricarboxylate <=> (Z)-But-1-ene-1,2,4-tricarboxylate + H2O (R03444, EC 4.2.1.-). Catalysed by homoaconitase: L201_007502 (91098170).
* (Z)-But-1-ene-1,2,4-tricarboxylate <=> Homoisocitrate. Homoisocitrate <=> (Z)-But-1-ene-1,2,4-tricarboxylate + H2O (R04371, EC 4.2.1.36). Catalysed by homoaconitate hydratase: L201_000657 (91091329).
* Homoisocitrate <=> 2-Oxoadipate. Homoisocitrate + NAD+ <=> 2-Oxoadipate + CO2 + NADH + H+ (R01934, EC 1.1.1.87). Catalysed by homoisocitrate dehydrogenase: L201_003393 (91094063).
* Oxaloacetate + Acetyl-CoA <=> Citrate. Citrate + CoA <=> Acetyl-CoA + H2O + Oxaloacetate (R00351, EC 2.3.3.1). Catalysed by citrate synthase: L201_004449 (91095119).
* Isocitrate <=> Oxalosuccinate. Isocitrate + NADP+ <=> Oxalosuccinate + NADPH + H+ (R01899, EC 1.1.1.42). Catalysed by isocitrate dehydrogenase: L201_004801.
* Oxalosuccinate <=> 2-Oxoglutarate. Oxalosuccinate <=> 2-Oxoglutarate + CO2 (R00268, EC 1.1.1.42). Catalysed by isocitrate dehydrogenase: L201_004801.
* 2-Oxoglutarate <=> L-Glutamate. L-Glutamate + NADP+ + H2O <=> 2-Oxoglutarate + Ammonia + NADPH + H+ (R00248, EC 1.4.1.4). Catalysed by glutamate dehydrogenase (NADP+): L201_002754 (91093426).
* 5-Oxopentanoate <=> Glutarate. 5-Oxopentanoate + NAD+ + H2O <=> Glutarate + NADH + H+ (R02401, EC 1.2.1.20). Catalysed by succinate-semialdehyde dehydrogenase / glutarate-semialdehyde dehydrogenase: L201_001932 (91092604), L201_002112 (91092784).
* Glutaryl-CoA <=> Crotonoyl-CoA. Glutaryl-CoA + Electron-transferring flavoprotein <=> Crotonoyl-CoA + Reduced electron-transferring flavoprotein + CO2 (R02488, EC 1.3.8.6). Catalysed by glutaryl-CoA dehydrogenase: L201_007736 (91098404).
* Glycine <=> L-Serine. 5,10-Methylenetetrahydrofolate + Glycine + H2O <=> Tetrahydrofolate + L-Serine (R00945, EC 2.1.2.1). Catalysed by glycine hydroxymethyltransferase: L201_001822 (91092494).
* L-Serine <=> Hydroxypyruvate. L-Serine + Glyoxylate <=> Hydroxypyruvate + Glycine (R00588, EC 2.6.1.45). Catalysed by alanine-glyoxylate transaminase / serine-glyoxylate transaminase / serine-pyruvate transaminase: L201_003959 (91094629).
* 2-Phospho-D-glycerate <=> Phosphoenolpyruvate. 2-Phospho-D-glycerate <=> Phosphoenolpyruvate + H2O (R00658, EC 4.2.1.11). Catalysed by enolase 1/2/3: L201_003114 (91093785).
* 5-Carboxy-2-pentenoyl-CoA <=> (3S)-3-Hydroxyadipyl-CoA. 5-Carboxy-2-pentenoyl-CoA + H2O <=> (3S)-3-Hydroxyadipyl-CoA (R06942, EC 4.2.1.17). Catalysed by enoyl-CoA hydratase: L201_003904.
* (3S)-3-Hydroxyadipyl-CoA <=> 3-Oxoadipyl-CoA. (3S)-3-Hydroxyadipyl-CoA + NAD+ <=> 3-Oxoadipyl-CoA + NADH + H+ (R06941, EC 1.1.1.35). Catalysed by 3-hydroxyacyl-CoA dehydrogenase: L201_002328, L201_006687.
* Pyruvate <=> L-Alanine. L-Alanine + 2-Oxoglutarate <=> Pyruvate + L-Glutamate (R00258, EC 2.6.1.2). Catalysed by alanine transaminase: L201_005358 (91096028).
* Acetate <=> Acetyl phosphate. ATP + Acetate <=> ADP + Acetyl phosphate (R00315, EC 2.7.2.1). Catalysed by acetate kinase: L201_003576 (91094246).
* Acetate <=> Acetyl-CoA. ATP + Acetate + CoA <=> AMP + Diphosphate + Acetyl-CoA (R00235, EC 6.2.1.1). Catalysed by acetyl-CoA synthetase: L201_007040 (91097709).
* (2R)-3-Sulfolactate <=> 3-Sulfopyruvate. (2R)-3-Sulfolactate + NAD+ <=> 3-Sulfopyruvate + NADH + H+ (R07136, EC 1.1.1.37). Catalysed by malate dehydrogenase: L201_007740, L201_007806.
* D-Galactonate <=> 2-Dehydro-3-deoxy-D-galactonate. D-Galactonate <=> 2-Dehydro-3-deoxy-D-galactonate + H2O (R03033, EC 4.2.1.6). Catalysed by galactonate dehydratase: L201_004555 (91095225), L201_006756 (91097425).
* L-Aspartate <=> 4-Phospho-L-aspartate. ATP + L-Aspartate <=> ADP + 4-Phospho-L-aspartate (R00480, EC 2.7.2.4). Catalysed by aspartate kinase: L201_006765 (91097434).
* 4-Phospho-L-aspartate <=> L-Aspartate 4-semialdehyde. L-Aspartate 4-semialdehyde + Orthophosphate + NADP+ <=> 4-Phospho-L-aspartate + NADPH + H+ (R02291, EC 1.2.1.11). Catalysed by aspartate-semialdehyde dehydrogenase: L201_004337 (91095007).
* 3-Oxopropanoate <=> Acetyl-CoA. 3-Oxopropanoate + CoA + NAD+ <=> Acetyl-CoA + CO2 + NADH + H+ (R00705, EC 1.2.1.18, 1.2.1.27). Catalysed by malonate-semialdehyde dehydrogenase (acetylating) / methylmalonate-semialdehyde dehydrogenase: L201_006761 (91097430).
* 3-Oxopropanoate <=> Acetyl-CoA. 3-Oxopropanoate + CoA + NADP+ <=> Acetyl-CoA + CO2 + NADPH + H+ (R00706, EC 1.2.1.18). Catalysed by malonate-semialdehyde dehydrogenase (acetylating) / methylmalonate-semialdehyde dehydrogenase: L201_006761.
* D-Fructose 6-phosphate <=> D-Fructose 1,6-bisphosphate. ATP + D-Fructose 6-phosphate <=> ADP + D-Fructose 1,6-bisphosphate (R00756, EC 2.7.1.11). Catalysed by 6-phosphofructokinase 1: L201_001744 (91092416).
* D-Galacturonate <=> L-Galactonate. L-Galactonate + NADP+ <=> D-Galacturonate + NADPH + H+ (R07676, EC 1.1.1.-). Catalysed by D-galacturonate reductase: L201_000859 (91091531).
* Acetaldehyde <=> Acetate. Acetaldehyde + NAD+ + H2O <=> Acetate + NADH + H+ (R00710, EC 1.2.1.3). Catalysed by aldehyde dehydrogenase (NAD+): L201_003827 (91094497), L201_006349 (91097018), L201_007487 (91098155); aldehyde dehydrogenase family 7 member A1: L201_007076 (91097745).
* Succinate <=> Succinyl-CoA. ITP + Succinate + CoA <=> IDP + Orthophosphate + Succinyl-CoA (R00727, EC 6.2.1.4). Catalysed by succinyl-CoA synthetase alpha subunit: L201_005405 (91096075); succinyl-CoA synthetase beta subunit: L201_007022 (91097691).
* (S)-Malate <=> Glyoxylate. (S)-Malate + CoA <=> Acetyl-CoA + H2O + Glyoxylate (R00472, EC 2.3.3.9). Catalysed by malate synthase: L201_005173 (91095843).
* Pyruvate <=> Phosphoenolpyruvate. ATP + Pyruvate <=> ADP + Phosphoenolpyruvate (R00200, EC 2.7.1.40). Catalysed by pyruvate kinase: L201_007372 (91098041).
* Pyruvate <=> Acetyl-CoA. Pyruvate + CoA + NAD+ <=> Acetyl-CoA + CO2 + NADH + H+ (R00209, EC 1.2.1.104). Catalysed by pyruvate dehydrogenase E1 component subunit alpha: L201_002279 (91092951); pyruvate dehydrogenase E1 component subunit beta: L201_007597 (91098265); dihydrolipoyl dehydrogenase: L201_002128 (91092800); pyruvate dehydrogenase E2 component (dihydrolipoyllysine-residue acetyltransferase): L201_003801 (91094471).
* Pyruvate + Succinate semialdehyde <=> 2,4-Dihydroxyhept-2-enedioate. Succinate semialdehyde + Pyruvate <=> 2,4-Dihydroxyhept-2-enedioate (R01647, EC 4.1.2.52). Catalysed by 4-hydroxy-2-oxoheptanedioate aldolase: L201_000567 (91091239), L201_001261 (91091933), L201_005881 (91096551).
* Succinate semialdehyde <=> Succinate. Succinate semialdehyde + NAD+ + H2O <=> Succinate + NADH + H+ (R00713, EC 1.2.1.16). Catalysed by succinate-semialdehyde dehydrogenase / glutarate-semialdehyde dehydrogenase: L201_001932, L201_002112.
* Succinate semialdehyde <=> Succinate. Succinate semialdehyde + NADP+ + H2O <=> Succinate + NADPH + H+ (R00714, EC 1.2.1.16, 1.2.1.79). Catalysed by succinate-semialdehyde dehydrogenase / glutarate-semialdehyde dehydrogenase: L201_001932, L201_002112.
* L-Glutamate <=> L-Glutamine. 2 L-Glutamate + NAD+ <=> L-Glutamine + 2-Oxoglutarate + NADH + H+ (R00093, EC 1.4.1.14). Catalysed by glutamate synthase (NADH): L201_001592 (91092264).
* L-Glutamate <=> 2-Oxoglutarate. L-Glutamate + NAD+ + H2O <=> 2-Oxoglutarate + Ammonia + NADH + H+ (R00243, EC 1.4.1.2). Catalysed by glutamate dehydrogenase: L201_001921 (91092593).
* 2-Oxoglutarate <=> Succinyl-CoA. 2-Oxoglutarate + CoA + NAD+ <=> Succinyl-CoA + CO2 + NADH + H+ (R08549, EC 1.2.1.105). Catalysed by 2-oxoglutarate dehydrogenase E1 component: L201_000235 (91090907); dihydrolipoyl dehydrogenase: L201_002128; 2-oxoglutarate dehydrogenase E2 component (dihydrolipoamide succinyltransferase): L201_000167 (91090839).
* L-Glutamate <=> 4-Aminobutanoate. L-Glutamate <=> 4-Aminobutanoate + CO2 (R00261, EC 4.1.1.15). Catalysed by glutamate decarboxylase: L201_000389 (91091061).
